One subsystem of AGORA2 Klebsiella pneumoniae UHKPC05, a genome-scale metabolic model of Klebsiella pneumoniae UHKPC05, version 2.01: 9 reactions and 17 genes.
Reactions are grouped by the subsystem they have in other AGORA2 strains.

- 4-hydroxybenzoate + H+ <=> CO2 + Phenol in the cytoplasm. 4 hydroxybenzoate carboxy lyase phenol forming, encoded by Y968_RS10150. MetaNetX MNXR7063.
- Aryl dialkyl phosphate + H2O <=> Dialkyl phosphate + H+ + Phenol in the cytoplasm. Aryl dialkyl phosphate hydrolase, encoded by Y968_RS00765 or WP_002923203.1.
- 4-nitrophenyl phosphate(2-) + H2O => H+ + phosphate + 4-Hydroxynitrobenzene, p-Nitrophenol in the cytoplasm. 4-Nitrophenyl phosphate phosphohydrolase (EC 3.1.3.1, 3.1.3.2, 3.1.3.41), encoded by WP_002904854.1 or Y968_RS13310 or WP_002904861.1 or WP_002902516.1 or WP_004232385.1 or WP_004151530.1 or WP_002895889.1. MetaNetX MNXR6332.
- anthranilate + ATP <=> N-Adenylylanthranilate + Diphosphate in the cytoplasm. ATP:anthranilate N-adenylyltransferase, encoded by Y968_RS12545.
- 4-Aminobenzoate + 2 H+ + NADPH + O2 => 4-Aminophenol + CO2 + H2O + NADP+ in the cytoplasm. 4-aminobenzoate,NADPH:oxygen oxidoreductase (1-hydroxylating, decarboxylating), encoded by Y968_RS11230 or WP_002887467.1.
- 4-Aminobenzoate + 2 H+ + NADH + O2 => 4-Aminophenol + CO2 + H2O + NAD+ in the cytoplasm. 4-aminobenzoate,NADH:oxygen oxidoreductase (1-hydroxylating, decarboxylating), encoded by WP_002887467.1 or Y968_RS11230.
- Benzamide + H2O => benzoate + Ammonium in the cytoplasm. Acylamide aminohydrolase (EC 3.5.1.4), encoded by Y968_RS15325 or Y968_RS12815. MetaNetX MNXR93869.
- Digallate + H2O <=> 2 Gallate + H+ in the cytoplasm. Digallate acylhydrolase, encoded by WP_004151556.1.
- Dihydrophloroglucinol + H2O <=> 3-Hydroxy-5-oxohexanoate + H+ in the cytoplasm. Dihydrophloroglucinol hydrolase, encoded by Y968_RS05430.

Genes: Y968_RS10150, WP_002904854.1, Y968_RS13310, WP_002904861.1, WP_002902516.1, WP_004232385.1, WP_004151530.1, WP_002895889.1, Y968_RS12545, Y968_RS11230, WP_002887467.1, Y968_RS00765, WP_002923203.1, Y968_RS15325, Y968_RS12815, WP_004151556.1, Y968_RS05430

Subsystem: Aminobenzoate degradation